UTI89 (PaulineGHG/aucomana): (aminomethyl)phosphonate degradation
Organism: an organism or community that the file does not name
7 reactions and 12 genes.

- H2O + diphosphate => H+ + 2 phosphate in the cytosol. inorganic pyrophosphatase, encoded by UTI89_C4831.
- S-adenosyl-L-methionine + α-D-ribose-1-(2-N-acetamidomethylphosphonate) 5-phosphate + a reduced unknown two electron carrier => 5-phospho-α-D-ribose 1,2-cyclic phosphate + N-methylacetamide + 5'-deoxyadenosine + L-methionine + H+ + an oxidized unknown electron carrier in the cytosol. RXN-17956, encoded by (UTI89_C4693) or (UTI89_C4690) or (UTI89_C4691) or (UTI89_C4692) or (UTI89_C4696) or (UTI89_C4694) or (UTI89_C4695).
- 5-phospho-α-D-ribose 1,2-cyclic phosphate + H2O => H+ + α-D-ribose 1,5-bisphosphate in the cytosol. phosphoribosyl 1,2-cyclic phosphodiesterase, encoded by UTI89_C4687.
- ATP + α-D-ribose 1,5-bisphosphate <=> 5-phospho-α-D-ribose 1-diphosphate + ADP in the cytosol. ATP:ribose-1,5-bisphosphate phosphotransferase, encoded by UTI89_C4689.
- adenine + 5-phospho-α-D-ribose 1-diphosphate => AMP + diphosphate in the cytosol. adenine phosphoribosyltransferase, encoded by UTI89_C0496.
- (aminomethyl)phosphonate + acetyl-CoA => (acetamidomethyl)phosphonate + CoA in the cytosol. RXN0-7014, encoded by UTI89_C4688.
- (acetamidomethyl)phosphonate + ATP => α-D-ribose 1-(acetamidomethylphosphonate) 5-triphosphate + adenine in the cytosol. RXN-17954, encoded by (UTI89_C4691) or (UTI89_C4696).

Genes: UTI89_C0496, UTI89_C4831, UTI89_C4691, UTI89_C4696, UTI89_C4693, UTI89_C4690, UTI89_C4692, UTI89_C4694, UTI89_C4695, UTI89_C4689, UTI89_C4687, UTI89_C4688